Lactobacillus_rhamnosus_GG_SEED_model (chan-csu/modelEcnLggExoMetabolomes): De Novo Purine Biosynthesis
Organism: Lacticaseibacillus rhamnosus GG
7 reactions and 9 genes.

reaction | equation | compartment | EC | gene rule | PMID
ADE16_2: IMP 1,2-hydrolase (decyclizing) | H2O + IMP ⇌ FAICAR | cytosol | 3.5.4.10 | LGG_RS08690 | -
ADE16_1: 10-Formyltetrahydrofolate:5-phosphoribosyl-5-amino-4- | 10-Formyltetrahydrofolate + AICAR ⇌ Tetrahydrofolate + FAICAR | cytosol | 2.1.2.3 | LGG_RS08690 | -
ADE5_7_1: 5-Phospho-D-ribosylamine:glycine ligase (ADP-forming) | ATP + Glycine + 5-Phosphoribosylamine → ADP + Phosphate + H+ + GAR | cytosol | 6.3.4.13 | LGG_RS08685 | -
ADE6: 5-Phosphoribosylformylglycinamide:L-glutamine amido-ligase | H2O + ATP + L-Glutamine + N-Formyl-GAR → L-Glutamate + ADP + Phosphate + H+ + 5'-Phosphoribosylformylglycinamidine | cytosol | 6.3.5.3 | LGG_RS08710 and LGG_RS08715 and LGG_RS08720 | -
ADE2: 1-(5-Phospho-D-ribosyl)-5-amino-4-imidazolecarboxylate carboxy-lyase | H+ + 5'-Phosphoribosyl-4-carboxy-5-aminoimidazole → CO2 + AIR | cytosol | 4.1.1.21 | (LGG_RS08730 and LGG_RS08735) or LGG_RS05155 | -
rxn05229: NCAIR synthetase and NCAIR mutase | ATP + H2CO3 + AIR → ADP + Phosphate + H+ + 5'-Phosphoribosyl-4-carboxy-5-aminoimidazole | cytosol | - | LGG_RS05155 and LGG_RS08730 and LGG_RS08735 | -
ADE1: 1-(5-Phosphoribosyl)-5-amino-4-carboxyimidazole:L-aspartate ligase | ATP + L-Aspartate + 5'-Phosphoribosyl-4-carboxy-5-aminoimidazole → ADP + Phosphate + H+ + SAICAR | cytosol | 6.3.2.6 | LGG_RS08725 | -

Genes: LGG_RS08690, LGG_RS08685, LGG_RS08730, LGG_RS08735, LGG_RS05155, LGG_RS08710, LGG_RS08715, LGG_RS08720, LGG_RS08725